One subsystem of AGORA 1.03 Campylobacter showae CSUNSWCD, a genome-scale metabolic model of Campylobacter showae CSUNSWCD: 9 reactions and 5 genes.

1. 5aizc decarboxylase
   5-amino-1-(5-phospho-D-ribosyl)imidazole-4-carboxylate + proton → 5-amino-1-(5-phospho-D-ribosyl)imidazole + carbon dioxide  (cytosol)
   Genes: (g.25852.CDS.729 and unknown gene) or g.25852.CDS.729

2. 5-Nucleotidase (IMP), EC 3.1.3.5, 3.1.3.99
   Water + IMP → Inosine + hydrogenphosphate  (cytosol)
   Genes: g.25852.CDS.1321

3. Purine-Nucleoside Phosphorylase (Inosine), EC 2.4.2.1, 2.4.2.15
   Inosine + hydrogenphosphate ⇌ Hypoxanthine + alpha-D-Ribose 1-phosphate  (cytosol)
   Genes: g.25852.CDS.2157

4. Purine-Nucleoside Phosphorylase (Deoxyinosine), EC 2.4.2.1, 2.4.2.4
   Deoxyinosine + hydrogenphosphate ⇌ 2-Deoxy-D-ribose 1-phosphate + Hypoxanthine  (cytosol)
   Genes: g.25852.CDS.2157

5. Purine-Nucleoside Phosphorylase (Deoxyadenosine), EC 2.4.2.1
   2-deoxyadenosine + hydrogenphosphate ⇌ 2-Deoxy-D-ribose 1-phosphate + Adenine  (cytosol)
   Genes: g.25852.CDS.2157

6. Purine-Nucleoside Phosphorylase (Deoxyguanosine), EC 2.4.2.1, 2.4.2.4
   Deoxyguanosine + hydrogenphosphate ⇌ 2-Deoxy-D-ribose 1-phosphate + Guanine  (cytosol)
   Genes: g.25852.CDS.2157

7. Purine-Nucleoside Phosphorylase (Guanosine), EC 2.4.2.1, 2.4.2.15
   Guanosine + hydrogenphosphate ⇌ Guanine + alpha-D-Ribose 1-phosphate  (cytosol)
   Genes: g.25852.CDS.2157

8. Ureidoglycine aminohydrolase
   Water + Ureidoglycine ⇌ Ammonium + (-)-Ureidoglycolate  (cytosol)
   Genes: g.25852.CDS.2199

9. Xanthine phosphoribosyltransferase, reversible
   Diphosphate + Xanthosine 5-phosphate ⇌ 5-Phospho-alpha-D-ribose 1-diphosphate + Xanthine  (cytosol)
   Genes: g.25852.CDS.464

Subsystem: Purine catabolism